. (ModelSEED/MicrobiomeNotebooks): Methane metabolism
Organism: Parabacteroides merdae ATCC 43184
11 reactions and 8 genes.
The model file names no subsystems; reactions are grouped by the subsystem or pathway that their identifiers have in BiGG, VMH, KEGG or MetaCyc, so a group may be only a fragment of its pathway.

1. (R)-2-phospho-3-sulfolactate phosphohydrolase, EC 3.1.3.71
   H2O + (2R)-Phosphosulfolactate => Phosphate + (2R)-3-Sulfolactate  (cytosol)
   Genes: JJMMAK_01080

2. S-(hydroxymethyl)glutathione synthase, EC 4.4.1.22
   GSH + Formaldehyde <=> S-(Hydroxymethyl)glutathione  (cytosol)

3. 7-mercaptoheptanoylthreonine synthase
   ATP + L-Threonine + 7-mercaptoheptanoic acid => ADP + Phosphate + H+ + 7-mercaptoheptanoylthreonine  (cytosol)

4. coenzyme b synthatse, EC 2.7.1.-
   7-mercaptoheptanoylthreonine + ATP => ADP + HTP  (cytosol)

5. (2S)-lactyl-2-diphospho-5'-guanosine:7,8-didemethyl-8-hydroxy-5-deazariboflavin lactylphosphotransferase, EC 2.7.8.28
   7,8-didemethyl-8-hydroxy-5-deazariboflavin + lactyl-(2)-diphospho-(5')-guanosine => H+ + GMP + 10-[(2S,3S,4R)-5-{[(1S)-1-carboxylatoethyl phosphonato]oxy}-2,3,4-trihydroxypentyl]-8-hydroxy- 2,4-dioxo-2H,3H,4H,10H-pyrimido[4,5-b]quinolin-3-ide  (cytosol)

6. L-glutamate:coenzyme F420-0 ligase (GDP-forming), EC 6.3.2.31
   10-[(2S,3S,4R)-5-{[(1S)-1-carboxylatoethyl phosphonato]oxy}-2,3,4-trihydroxypentyl]-8-hydroxy- 2,4-dioxo-2H,3H,4H,10H-pyrimido[4,5-b]quinolin-3-ide + L-Glutamate + GTP => Coenzyme F420-1 + Phosphate + GDP + H+  (cytosol)

7. L-glutamate:coenzyme F420-1 ligase (GDP-forming), EC 6.3.2.34
   L-Glutamate + GTP + Coenzyme F420-1 => Phosphate + GDP + H+ + Coenzyme F420  (cytosol)

8. L-glutamate:coenzyme gamma-F420-2 (ADP-forming), EC 6.3.2.32
   Coenzyme F420 + ATP + L-Glutamate => ADP + Phosphate + H+ + 5-O-({[(2S)-1-{[(1S)-1-carboxylato-4-{[(1S)-1-carboxylato-4-{[(1S)-1,3-dicarboxylatopropyl]amino}-4-oxobutyl]amino}-4-oxobutyl]amino}-1-oxopropan-2-yl]oxy}phosphinato)-1-deoxy-1-(8-hydroxy-2,4-dioxo-2H-pyrimido[4,5-b]quinolin-3-id-10(4H)-yl)-D-ribitol  (cytosol)

9. ATP:D-fructose-6-phosphate 1-phosphotransferase, EC 2.7.1.11
   ATP + D-fructose-6-phosphate => ADP + H+ + D-fructose-1,6-bisphosphate  (cytosol)
   Genes: JJMMAK_05170 or JJMMAK_15545 or JJMMAK_18215

10. D-Fructose-1,6-bisphosphate 1-phosphohydrolase, EC 3.1.3.11
   H2O + D-fructose-1,6-bisphosphate => Phosphate + D-fructose-6-phosphate  (cytosol)
   Genes: JJMMAK_02145

11. D-fructose-1,6-bisphosphate D-glyceraldehyde-3-phosphate-lyase (glycerone-phosphate-forming), EC 4.1.2.13
   D-fructose-1,6-bisphosphate <=> Glycerone-phosphate + Glyceraldehyde3-phosphate  (cytosol)
   Genes: JJMMAK_01575 or JJMMAK_02580 or JJMMAK_05190